bacterial bioluminescence in Stanieria cyanosphaera
Subsystem of Stanieria-Cyanosphaera (paromita98/RECONSTRUCTION-OF-GENOME-SCALE-METABOLIC-MODEL), a genome-scale metabolic model of Stanieria cyanosphaera. It holds 20 reactions and 4 genes.

- H2O + Palmitoyl-CoA → H+ + CoA + Palmitate in the cytosol. Palmitoyl-CoA hydrolase (EC 3.1.2.2), no gene assigned.
- H2O + Dodecanoyl-ACP → H+ + ACP + ddca in the cytosol. Dodecanoyl-[acyl-carrier-protein] hydrolase (EC 3.1.2.21), encoded by NC_019748_1_3321211_3323508 or NC_019748_1_4736581_4734368 or NC_019765_1_283490_285493 or NC_019765_1_302594_305059.
- H2O + Decanoyl-ACP → H+ + ACP + Decanoate in the cytosol. fatty-acyl-ACP hydrolase (EC 3.1.2.14), no gene assigned.
- H2O + Myristoyl-ACP → H+ + ACP + Myristic acid in the cytosol. fatty-acyl-ACP hydrolase (EC 3.1.2.14), no gene assigned.
- H2O + Octanoyl-ACP → H+ + ACP + octanoate in the cytosol. fatty-acyl-ACP hydrolase (EC 3.1.2.14), no gene assigned.
- H2O + Decanoyl-CoA → H+ + CoA + Decanoate in the cytosol. decanoyl-CoA hydrolase (EC 3.1.2.2), no gene assigned.
- H2O + Lauroyl-CoA → H+ + CoA + ddca in the cytosol. lauroyl-CoA hydrolase (EC 3.1.2.2), no gene assigned.
- H2O + Myristoyl-CoA → H+ + CoA + Myristic acid in the cytosol. myristoyl-CoA hydrolase (EC 3.1.2.2), no gene assigned.
- H2O + strcoa → H+ + CoA + ocdca in the cytosol. Stearoyl-CoA hydrolase (EC 3.1.2.2), no gene assigned.
- H2O + Octadecanoyl-ACP → H+ + ACP + ocdca in the cytosol. fatty-acyl-ACP hydrolase (EC 3.1.2.14), no gene assigned.
- H2O + Icosanoyl-CoA → 2 H+ + CoA + Arachidic acid in the cytosol. Icosanoyl-CoA hydrolase (EC 3.1.2.2), no gene assigned.
- H2O + Oleoyl-CoA → H+ + CoA + Oleate in the cytosol. Oleoyl-CoA hydrolase (EC 3.1.2.2), no gene assigned.
- H2O + Linoleoyl-CoA → 2 H+ + CoA + Linoleate in the cytosol. Linoleoyl-CoA hydrolase (EC 3.1.2.2), no gene assigned.
- H2O + alpha-Linolenoyl-CoA → 2 H+ + CoA + Linolenate in the cytosol. rxn11713 (EC 3.1.2.2), no gene assigned.
- H2O + (5Z,8Z,11Z,14Z,17Z)-Icosapentaenoyl-CoA → 2 H+ + CoA + Eicosapentaenoic acid in the cytosol. rxn11714 (EC 3.1.2.2), no gene assigned.
- H2O + (4Z,7Z,10Z,13Z,16Z,19Z)-Docosahexaenoyl-CoA → 2 H+ + CoA + Docosahexaenoic acid in the cytosol. rxn11715 (EC 3.1.2.2), no gene assigned.
- H2O + gamma-Linolenoyl-CoA → 2 H+ + CoA + Gamolenic acid in the cytosol. rxn11716 (EC 3.1.2.2), no gene assigned.
- H2O + 8,11,14-Icosatrienoyl-CoA → 2 H+ + CoA + 8,11,14-Icosatrienoate in the cytosol. rxn11717 (EC 3.1.2.2), no gene assigned.
- H2O + Arachidonyl-CoA → 2 H+ + CoA + Arachidonate in the cytosol. rxn11718 (EC 3.1.2.2), no gene assigned.
- H2O + Stearoyl-[acyl-carrier protein] → H+ + ACP + ocdca in the cytosol. RXN-9548 (EC 3.1.2.14), no gene assigned.

Genes: NC_019748_1_3321211_3323508, NC_019748_1_4736581_4734368, NC_019765_1_283490_285493, NC_019765_1_302594_305059